Nitrotoluene degradation - Salmonella enterica subsp. enterica serovar Enteritidis OLF-SE1-1019-1
KEGG pathway senl00633
Organism: Salmonella enterica subsp. enterica serovar Enteritidis OLF-SE1-1019-1 (Prokaryotes > Bacteria > Enterobacteria > Salmonella)
The steps and any description are KEGG's general ones. This genome's genes are matched to them by orthology.
Class: Metabolism > Xenobiotics biodegradation and metabolism

[Reactions]
- Trinitrotoluene => 4-Hydroxylamino-2,6-dinitrotoluene. Trinitrotoluene + 2 NADPH + 2 H+ <=> 4-Hydroxylamino-2,6-dinitrotoluene + 2 NADP+ + H2O (R08014, EC 1.-.-.-). Catalysed by nitroreductase: IY59_04320; nitroreductase / dihydropteridine reductase: IY59_02855; N-ethylmaleimide reductase: IY59_08535.
- 2,4-Diamino-6-nitrotoluene <=> 2,4-Diamino-6-hydroxylaminotoluene (R08034, EC 1.12.99.6). Catalysed by hydrogenase large subunit: IY59_06590, IY59_08015, IY59_15810; hydrogenase small subunit: IY59_06595, IY59_08010, IY59_15825.
- Trinitrotoluene => 4-Hydroxylamino-2,6-dinitrotoluene. Trinitrotoluene + 2 NADH + 2 H+ <=> 4-Hydroxylamino-2,6-dinitrotoluene + 2 NAD+ + H2O (R08017, EC 1.-.-.-). Catalysed by nitroreductase: IY59_04320; nitroreductase / dihydropteridine reductase: IY59_02855; N-ethylmaleimide reductase: IY59_08535.
- Trinitrotoluene => 2-Hydroxylamino-4,6-dinitrotoluene. Trinitrotoluene + 2 NADH + 2 H+ <=> 2-Hydroxylamino-4,6-dinitrotoluene + 2 NAD+ + H2O (R08042, EC 1.-.-.-). Catalysed by nitroreductase: IY59_04320; nitroreductase / dihydropteridine reductase: IY59_02855; N-ethylmaleimide reductase: IY59_08535.
